iCHOv1 (SBRG/bigg_models_data): GLYCOSYLPHOSPHATIDYLINOSITOL (GPI)-ANCHOR BIOSYNTHESIS
Organism: an organism or community that the file does not name
8 reactions and 5 genes.

- Dolichyl phosphate D-mannose + glucosaminyl-acylphosphatidylinositol → H+ + dolichyl phosphate(2-) + mannosyl-glucosaminyl-acylphosphatidylinositiol (H2) in the endoplasmic reticulum. GlcN-acylPI mannosyltransferase, endoplasmic reticulum, encoded by (100764842) and (100761026).
- Dolichyl phosphate D-mannose + mannosyl-glucosaminyl-acylphosphatidylinositiol (H2) → H+ + dolichyl phosphate(2-) + dimannosyl-glucosaminyl-acylphosphatidylinositol (H3) in the endoplasmic reticulum. H2 mannosyltransferase, endoplasmic reticulum, encoded by 100770177.
- Dolichyl phosphate D-mannose + dimannosyl-glucosaminyl-acylphosphatidylinositol (H3) → H+ + dolichyl phosphate(2-) + trimannosyl-glucosaminyl-acylphosphatidylinositol (H4) in the endoplasmic reticulum. H3 mannosyltransferase, endoplasmic reticulum, encoded by 100768002.
- Dolichyl phosphate D-mannose + phosphoethanolaminyl-mannosyl-glucosylaminyl-acylphosphatidylinositol (H5) → H+ + (mannosyl),(phosphoethanolaminyl)-mannosyl-glucosylaminyl-acylphosphatidylinositol (B) + dolichyl phosphate(2-) in the endoplasmic reticulum. H5 mannosyltransferase, endoplasmic reticulum, encoded by 100770177.
- Dolichyl phosphate D-mannose + (mannosyl),(phosphoethanolaminyl)-mannosyl-glucosylaminyl-acylphosphatidylinositol (B) → H+ + dolichyl phosphate(2-) + (dimannosyl),(phosphoethanolaminyl)-mannosyl-glucosylaminyl-acylphosphatidylinositol (H6) in the endoplasmic reticulum. B mannosyltransferase, endoplasmic reticulum, encoded by 100768002.
- Dolichyl phosphate D-mannose + (dimannosyl),(phosphoethanolaminyl)-mannosyl-glucosylaminyl-acylphosphatidylinositol (H6) → H+ + dolichyl phosphate(2-) + (trimannosyl),(phosphoethanolaminyl)-mannosyl-glucosaminyl-acylphosphatidylinositol (M4C) in the endoplasmic reticulum. H6 mannosyltransferase, endoplasmic reticulum, encoded by 100750622.
- Dolichyl phosphate D-mannose + (phosphoethanolaminyl-dimannosyl),(phosphoethanolaminyl)-mannosyl-glucosaminyl-acylphosphatidylinositol (H7) → H+ + dolichyl phosphate(2-) + ({[(mannosyl),(phosphoethanolaminyl)]-dimannosyl},{phosphoethanolaminyl})-mannosyl-glucosaminyl-acylphosphatidylinositol (M4B) in the endoplasmic reticulum. H7 mannosyltransferase, endoplasmic reticulum, encoded by 100750622.
- Dolichyl phosphate D-mannose + {[PE-Man-],[PE-]Man},{PE-}Man-GlcN-acylPI → H+ + dolichyl phosphate(2-) + mannosyl-3-(phosphoethanolaminyl-mannosyl)-glucosaminyl-acylphosphatidylinositol (M4A) in the endoplasmic reticulum. H8 mannosyltransferase, endoplasmic reticulum, encoded by 100750622.

Genes: 100768002, 100764842, 100761026, 100770177, 100750622